One subsystem of Path2Models BMID000000140878, a genome-scale metabolic model of Eggerthella lenta (strain ATCC 25559 / DSM 2243 / JCM 9979 / NCTC 11813 / VPI 0255): 42 reactions and 66 genes.
The model assigns no subsystems; reactions are grouped by the KEGG pathway of their KEGG reaction, so a group may be only a fragment of its pathway. Arrows are two-way because the pipeline did not curate directions.

1. L-Glutamate:ammonia ligase (ADP-forming), EC 6.3.1.2
   H(+) + L-glutamine zwitterion + ADP + phosphate ⇌ NH4(+) + ATP + L-glutamate  (intracellular)
   Genes: Elen_0370 or Elen_2016 or MetaCyc_GHWY_379_MONOMER or MetaCyc_GHWY_2052_MONOMER

2. L-Glutamate:NADP+ oxidoreductase (deaminating), EC 1.4.1.13, 1.4.1.2, 1.4.1.3, 1.4.1.4
   H2O + NADP(+) + L-glutamate ⇌ H(+) + NH4(+) + 2-oxoglutarate + NADPH  (intracellular)
   Genes: Elen_1801 or Elen_0186 or Elen_2781 or MetaCyc_GHWY_2299_MONOMER or MetaCyc_GHWY_2832_MONOMER or MetaCyc_GHWY_1830_MONOMER

3. N2-Acetyl-L-ornithine:2-oxoglutarate aminotransferase, EC 2.6.1.11
   2-oxoglutarate + N(2)-acetyl-L-ornithine zwitterion ⇌ 2-acetamido-5-oxopentanoate + L-glutamate  (intracellular)
   Genes: Elen_2341 or MetaCyc_GHWY_2390_MONOMER

4. N-acetyl-L-glutamate-5-semialdehyde:NADP+ 5-oxidoreductase (phosphrylating), EC 1.2.1.38
   H(+) + N-acetyl-L-gamma-glutamyl phosphate(3-) + NADPH ⇌ 2-acetamido-5-oxopentanoate + NADP(+) + phosphate  (intracellular)
   Genes: Elen_2344 or MetaCyc_GHWY_2393_MONOMER

5. L-Proline:NADP+ 5-oxidoreductase, EC 1.5.1.2
   2 H(+) + (S)-1-pyrroline-5-carboxylate + NADPH ⇌ L-proline + NADP(+)  (intracellular)
   Genes: Elen_2285 or MetaCyc_GHWY_2334_MONOMER

6. trans-4-Hydroxy-L-proline:NADP+ 5-oxidoreductase, EC 1.5.1.12, 1.5.1.2
   H(+) + H(+) + NADPH + 1-pyrroline-3-hydroxy-5-carboxylate ⇌ NADP(+) + trans-4-hydroxy-L-proline zwitterion  (intracellular)
   Genes: Elen_2285

7. trans-4-Hydroxy-L-proline:NAD+ 5-oxidoreductase, EC 1.5.1.12, 1.5.1.2
   H(+) + H(+) + NADH(2-) + 1-pyrroline-3-hydroxy-5-carboxylate ⇌ NAD(+) + trans-4-hydroxy-L-proline zwitterion  (intracellular)
   Genes: Elen_2285

8. trans-4-Hydroxy-L-proline:(acceptor) oxidoreductase, EC 1.5.-.-, 1.5.1.12, 1.5.99.8
   H(+) + FADH2 + 1-pyrroline-3-hydroxy-5-carboxylate ⇌ trans-4-hydroxy-L-proline zwitterion + FAD  (intracellular)
   Genes: Elen_2285

9. L-Proline:NAD+ 5-oxidoreductase, EC 1.5.1.2, 1.5.99.8
   H(+) + H(+) + NADH(2-) + (S)-1-pyrroline-5-carboxylate ⇌ L-proline + NAD(+)  (intracellular)
   Genes: Elen_2285

10. 4-aminobutanal:NAD+ 1-oxidoreductase, EC 1.2.1.-, 1.2.1.19, 1.2.1.3
   H2O + 4-ammoniobutanal + NAD(+) ⇌ 2 H(+) + NADH(2-) + 4-aminobutanoate  (intracellular)
   Genes: Elen_2479

11. L-Arginine:4-aminobutanoate amidinotransferase, EC 2.1.4.1
   L-ornithinium(1+) + 4-guanidinobutanoic acid zwitterion ⇌ 4-aminobutanoate + L-argininium(1+)  (intracellular)
   Genes: Elen_0143 or Elen_1163

12. 4-Aminobutyraldehyde:NAD+ oxidoreductase, EC 1.2.1.3
   H2O + 4-ammoniobutanal + NADP(+) ⇌ 2 H(+) + 4-aminobutanoate + NADPH  (intracellular)
   Genes: Elen_2479

13. 4-Guanidinobutanoate amidinohydrolase, EC 3.5.3.7
   urea + 4-aminobutanoate ⇌ 4-guanidinobutanoic acid zwitterion + H2O  (intracellular)
   Genes: Elen_0143 or Elen_1163

14. 4-Guanidinobutanamide amidohydrolase, EC 3.5.1.4
   H2O + 4-guanidiniumylbutanamide(1+) ⇌ 4-guanidinobutanoic acid zwitterion + NH4(+)  (intracellular)
   Genes: Elen_2995 or MetaCyc_GHWY_777_MONOMER

15. ATP:carbamate phosphotransferase, EC 2.7.2.2
   2 H(+) + carbamoyl phosphate(2-) + ADP ⇌ CO(2) + NH4(+) + ATP  (intracellular)
   Genes: Elen_0673 or Elen_0679 or Elen_1947 or MetaCyc_GHWY_694_MONOMER or MetaCyc_GHWY_1979_MONOMER or MetaCyc_GHWY_688_MONOMER

16. Carbon-dioxide:ammonia ligase (ADP-forming,carbamate-phosphorylating), EC 6.3.4.16
   3 H(+) + carbamoyl phosphate(2-) + 2 ADP + phosphate ⇌ CO(2) + NH4(+) + H2O + 2 ATP  (intracellular)
   Genes: Elen_0673 or Elen_0679 or Elen_1947 or MetaCyc_GHWY_1694_MONOMER or MetaCyc_GHWY_1695_MONOMER

17. L-Arginine:oxygen 2-oxidoreductase (decarboxylating), EC 1.13.12.1
   dioxygen + L-argininium(1+) ⇌ CO(2) + H2O + 4-guanidiniumylbutanamide(1+)  (intracellular)

18. urea-1-carboxylate amidohydrolase, EC 3.5.1.54
   3 H(+) + urea-1-carboxylate + H2O ⇌ 2 CO(2) + 2 NH4(+)  (intracellular)
   Genes: MetaCyc_GHWY_187_MONOMER

19. Agmatine iminohydrolase, EC 3.5.3.12
   H2O + agmatinium(2+) ⇌ N-carbamoylputrescinium(1+) + NH4(+)  (intracellular)
   Genes: Elen_0412 or Elen_0672 or MetaCyc_GHWY_421_MONOMER or MetaCyc_GHWY_687_MONOMER or MetaCyc_GHWY_693_MONOMER or MetaCyc_GHWY_2239_MONOMER

20. L-Arginine iminohydrolase, EC 3.5.3.15, 3.5.3.6
   H2O + L-argininium(1+) ⇌ NH4(+) + L-citrulline zwitterion  (intracellular)
   Genes: Elen_0153 or Elen_1949 or MetaCyc_GHWY_162_MONOMER or MetaCyc_GHWY_1981_MONOMER

21. L-Citrulline:L-aspartate ligase (AMP-forming), EC 6.3.4.5
   H(+) + diphosphate(3-) + AMP + (N(omega)-L-arginino)succinate(1-) ⇌ L-citrulline zwitterion + ATP + L-aspartate(1-)  (intracellular)
   Genes: Elen_2339 or MetaCyc_GHWY_2388_MONOMER

22. Carbamoyl-phosphate:L-ornithine carbamoyltransferase, EC 2.1.3.3
   H(+) + L-citrulline zwitterion + phosphate ⇌ L-ornithinium(1+) + carbamoyl phosphate(2-)  (intracellular)
   Genes: Elen_1948 or Elen_2708 or MetaCyc_GHWY_1980_MONOMER or MetaCyc_GHWY_2759_MONOMER

23. L-Arginine:glycine amidinotransferase, EC 2.1.4.1
   L-ornithinium(1+) + guanidinoacetic acid zwitterion ⇌ glycine + L-argininium(1+)  (intracellular)
   Genes: Elen_0143 or Elen_1163

24. 2-(Nomega-L-arginino)succinate arginine-lyase (fumarate-forming), EC 4.3.2.1
   L-argininium(1+) + fumarate(2-) ⇌ (N(omega)-L-arginino)succinate(1-)  (intracellular)
   Genes: Elen_2338 or MetaCyc_GHWY_2387_MONOMER

25. L-Arginine,NADPH:oxygen oxidoreductase (nitric-oxide-forming), EC 1.14.13.165, 1.14.13.39
   4 H2O + 2 L-citrulline zwitterion + 2 nitric oxide + 3 NADP(+) ⇌ H(+) + 4 dioxygen + 3 NADPH + 2 L-argininium(1+)  (intracellular)
   Genes: Elen_0153 or Elen_1949

26. N2-Acetyl-L-ornithine:L-glutamate N-acetyltransferase, EC 2.3.1.35
   L-ornithinium(1+) + N-acetyl-L-glutamate(2-) ⇌ N(2)-acetyl-L-ornithine zwitterion + L-glutamate  (intracellular)
   Genes: Elen_2343 or MetaCyc_GHWY_37_MONOMER

27. N2-Acetyl-L-ornithine amidohydrolase, EC 3.5.1.14, 3.5.1.16
   H2O + N(2)-acetyl-L-ornithine zwitterion ⇌ L-ornithinium(1+) + acetate  (intracellular)
   Genes: Elen_2343 or MetaCyc_GHWY_730_MONOMER

28. acetyl-CoA:L-glutamate N-acetyltransferase, EC 2.1.4.1, 2.3.1.1
   H(+) + CoA + N-acetyl-L-glutamate(2-) ⇌ acetyl-CoA(4-) + L-glutamate  (intracellular)
   Genes: Elen_2343 or MetaCyc_GHWY_2392_MONOMER

29. L-erythro-4-hydroxyglutamate:2-oxoglutarate aminotransferase, EC 2.6.1.1, 2.6.1.23
   2-oxoglutarate + 4-hydroxy-L-glutamate(1-) ⇌ L-glutamate + D-4-hydroxy-2-oxoglutarate  (intracellular)
   Genes: Elen_0186

30. D-4-Hydroxy-2-oxoglutarate glyoxylate-lyase, EC 4.1.1.3, 4.1.2.14, 4.1.3.16
   pyruvate + glyoxylate ⇌ D-4-hydroxy-2-oxoglutarate  (intracellular)
   Genes: Elen_2542

31. D-Aspartate:2-oxoglutarate aminotransferase, EC 2.6.1.21
   4-hydroxy-L-glutamate(1-) + oxaloacetate ⇌ D-4-hydroxy-2-oxoglutarate + D-aspartate(1-)  (intracellular)
   Genes: Elen_0186

32. ATP:L-glutamate 5-phosphotransferase, EC 2.7.2.11
   ATP + L-glutamate ⇌ L-gamma-glutamyl phosphate(2-) + ADP  (intracellular)
   Genes: Elen_2010 or MetaCyc_GHWY_2046_MONOMER

33. L-glutamate-5-semialdehyde:NADP+ 5-oxidoreductase (phosphorylating), EC 1.2.1.41
   H(+) + L-gamma-glutamyl phosphate(2-) + NADPH ⇌ L-glutamic 5-semialdehyde zwitterion + NADP(+) + phosphate  (intracellular)
   Genes: Elen_2009 or MetaCyc_GHWY_2045_MONOMER

34. R03314
   H(+) + H2O + (S)-1-pyrroline-5-carboxylate ⇌ L-glutamic 5-semialdehyde zwitterion  (intracellular)

35. L-glutamate:NAD+ oxidoreductase (deaminating), EC 1.4.1.2, 1.4.1.3, 1.4.1.4
   H2O + NAD(+) + L-glutamate ⇌ H(+) + NADH(2-) + NH4(+) + 2-oxoglutarate  (intracellular)
   Genes: Elen_1801 or Elen_0186 or Elen_2781

36. N4-Acetylaminobutanal:NAD+ oxidoreductase, EC 1.2.1.3
   2 H(+) + NADH(2-) + 4-acetamidobutanoate ⇌ 4-acetamidobutanal + H2O + NAD(+)  (intracellular)
   Genes: Elen_2479 or MetaCyc_GHWY_1867_MONOMER or MetaCyc_GHWY_2528_MONOMER

37. N-succinyl-L-glutamate 5-semialdehyde:NAD+ oxidoreductase, EC 1.2.1.71
   2 H(+) + NADH(2-) + N-(3-carboxylatopropanoyl)-L-glutamate(3-) ⇌ N-succinyl-L-glutamic 5-semialdehyde(2-) + H2O + NAD(+)  (intracellular)
   Genes: MetaCyc_GHWY_1867_MONOMER or MetaCyc_GHWY_2528_MONOMER

38. L-Glutamine amidohydrolase, EC 1.4.1.13, 1.4.7.1, 3.5.1.2, 3.5.1.38, 4.3.3.6, 6.3.5.4, 6.3.5.5
   H2O + L-glutamine zwitterion ⇌ NH4(+) + L-glutamate  (intracellular)
   Genes: Elen_0370 or Elen_2016 or MetaCyc_GHWY_1124_MONOMER or MetaCyc_GHWY_1694_MONOMER or MetaCyc_GHWY_1695_MONOMER or MetaCyc_GHWY_2164_MONOMER or MetaCyc_GHWY_2299_MONOMER or MetaCyc_GHWY_2832_MONOMER or MetaCyc_GHWY_1068_MONOMER

39. L-proline:(acceptor) oxidoreductase, EC 1.5.99.8
   H(+) + AH2 + (S)-1-pyrroline-5-carboxylate ⇌ L-proline + an oxidized electron acceptor  (intracellular)
   Genes: Elen_2285

40. ATP:N-acetyl-L-glutamate 5-phosphotransferase, EC 2.7.2.8
   ATP + N-acetyl-L-glutamate(2-) ⇌ N-acetyl-L-gamma-glutamyl phosphate(3-) + ADP  (intracellular)
   Genes: Elen_2342 or MetaCyc_GHWY_2391_MONOMER

41. Creatinine amidohydrolase, EC 3.5.2.10
   creatinine + H2O ⇌ creatine zwitterion  (intracellular)
   Genes: Elen_1160 or MetaCyc_GHWY_1175_MONOMER

42. Creatine amidinohydrolase, EC 3.5.3.3
   H2O + creatine zwitterion ⇌ urea + sarcosine  (intracellular)

Genes: Elen_0673, Elen_0679, Elen_1947, MetaCyc_GHWY_694_MONOMER, MetaCyc_GHWY_1979_MONOMER, MetaCyc_GHWY_688_MONOMER, Elen_2339, MetaCyc_GHWY_2388_MONOMER, Elen_2338, MetaCyc_GHWY_2387_MONOMER, Elen_1801, Elen_0186, Elen_2781, MetaCyc_GHWY_2299_MONOMER, MetaCyc_GHWY_2832_MONOMER, MetaCyc_GHWY_1830_MONOMER, Elen_0370, Elen_2016, MetaCyc_GHWY_379_MONOMER, MetaCyc_GHWY_2052_MONOMER, Elen_0143, Elen_1163, Elen_1948, Elen_2708, MetaCyc_GHWY_1980_MONOMER, MetaCyc_GHWY_2759_MONOMER, Elen_2343, MetaCyc_GHWY_2392_MONOMER, Elen_2342, MetaCyc_GHWY_2391_MONOMER, Elen_2344, MetaCyc_GHWY_2393_MONOMER, Elen_2341, MetaCyc_GHWY_2390_MONOMER, MetaCyc_GHWY_37_MONOMER, Elen_2285, MetaCyc_GHWY_2334_MONOMER, Elen_2542, Elen_2995, MetaCyc_GHWY_777_MONOMER, Elen_0412, Elen_0672, MetaCyc_GHWY_421_MONOMER, MetaCyc_GHWY_687_MONOMER, MetaCyc_GHWY_693_MONOMER, MetaCyc_GHWY_2239_MONOMER, Elen_2010, MetaCyc_GHWY_2046_MONOMER, Elen_2009, MetaCyc_GHWY_2045_MONOMER, Elen_2479, MetaCyc_GHWY_1867_MONOMER, MetaCyc_GHWY_2528_MONOMER, Elen_0153, Elen_1949, MetaCyc_GHWY_162_MONOMER, MetaCyc_GHWY_1981_MONOMER, Elen_1160, MetaCyc_GHWY_1175_MONOMER, MetaCyc_GHWY_1124_MONOMER, MetaCyc_GHWY_1694_MONOMER, MetaCyc_GHWY_1695_MONOMER, MetaCyc_GHWY_2164_MONOMER, MetaCyc_GHWY_1068_MONOMER, MetaCyc_GHWY_730_MONOMER, MetaCyc_GHWY_187_MONOMER

Subsystem: Arginine and proline metabolism